One subsystem of 378_genome (pavan-kumar-s/community_modelling), a genome-scale metabolic model of an organism or community that the file does not name: 6 reactions and 2 genes.

1. GTP 7,8-8,9-dihydrolase, EC 3.5.4.16
   H2O + GTP => 2 H+ + Formate + 7,8-Dihydroneopterin 3'-triphosphate  (cytosol)
   Genes: NODE_2_357606_357064

2. formamidopyrimidine nucleoside triphosphate amidohydrolase, EC 3.5.4.16
   H2O + Formamidopyrimidine nucleoside triphosphate <=> H+ + Formate + 2,5-Diaminopyrimidine nucleoside triphosphate  (cytosol)
   Genes: NODE_2_357606_357064

3. 2,5-Diaminopyrimidine nucleoside triphosphate mutase, EC 3.5.4.16
   2,5-Diaminopyrimidine nucleoside triphosphate <=> 2,5-Diamino-6-(5'-triphosphoryl-3',4'-trihydroxy-2'-oxopentyl)- amino-4-oxopyrimidine  (cytosol)
   Genes: NODE_2_357606_357064

4. 2-Amino-4-hydroxy-6-(erythro-1,2,3-trihydroxypropyl) dihydropteridine triphosphate hydrolase, EC 3.5.4.16
   2,5-Diamino-6-(5'-triphosphoryl-3',4'-trihydroxy-2'-oxopentyl)- amino-4-oxopyrimidine => H2O + 7,8-Dihydroneopterin 3'-triphosphate  (cytosol)
   Genes: NODE_2_357606_357064

5. GTP 8,9-hydrolase, EC 3.5.4.16
   H2O + GTP => H+ + Formamidopyrimidine nucleoside triphosphate  (cytosol)
   Genes: NODE_2_357606_357064

6. Guanine aminohydrolase, EC 3.5.4.3
   H+ + H2O + Guanine => NH3 + XAN  (cytosol)
   Genes: NODE_1_899058_897787

Genes: NODE_2_357606_357064, NODE_1_899058_897787

Subsystem: drosopterin and aurodrosopterin biosynthesis